One subsystem of AGORA2 Rahnella aquatilis HX2, a genome-scale metabolic model of Rahnella aquatilis HX2, version 2.01: 12 reactions and 10 genes.

reaction | equation | compartment | EC | gene rule | PMID
Erythrose 4-phosphate dehydrogenase | D-Erythrose 4-phosphate + Water + Nicotinamide adenine dinucleotide <-> 4-Phospho-D-erythronate + 2 proton + Nicotinamide adenine dinucleotide - reduced | cytosol | 1.2.1.72 | (Q7S_RS11045 or Q7S_RS10340) or Q7S_RS17590 | -
pyridoxine 5-phosphate synthase | 3-Amino-2-oxopropyl phosphate + 1-deoxy-D-xylulose 5-phosphate -> 2 Water + proton + Pyridoxine 5-phosphate + hydrogenphosphate | cytosol | 2.6.99.2 | Q7S_RS17125 | -
Pyridoxine 5-Phosphate Oxidase | O2 + Pyridoxine 5-phosphate -> Hydrogen peroxide + Pyridoxal 5-phosphate | cytosol | 1.4.3.5 | Q7S_RS13660 | -
pyridoxine 5-phosphate oxidase (anaerboic | Nicotinamide adenine dinucleotide + Pyridoxine 5-phosphate -> proton + Nicotinamide adenine dinucleotide - reduced + Pyridoxal 5-phosphate | cytosol | 1.4.3.5 | - | -
Pyridoxine biosynthesis glutamine amidotransferase | Glyceraldehyde 3-phosphate + L-glutamine + D-ribulose 5-phosphate(2-) -> L-glutamate + 3 Water + proton + hydrogenphosphate + Pyridoxal 5-phosphate | cytosol | 2.4.2.- | - | -
O-Phospho-4-hydroxy-L-threonine:2-oxoglutarate aminotransferase | L-glutamate + 2-Oxo-3-hydroxy-4-phosphobutanoate <-> 2-Oxoglutarate + O-Phospho-4-hydroxy-L-threonine | cytosol | 2.6.1.52 | Q7S_RS07285 or Q7S_RS16290 | -
4-Hydroxy-L-threonine synthase | Water + O-Phospho-4-hydroxy-L-threonine -> 4-Hydroxy-L-threonine + hydrogenphosphate | cytosol | 4.2.3.1 | Q7S_RS19155 | -
NAD-dependent threonine 4-phosphate dehydrogenase | Nicotinamide adenine dinucleotide + O-Phospho-4-hydroxy-L-threonine <-> 2-Amino-3-oxo-4-phosphonooxybutyrate + proton + Nicotinamide adenine dinucleotide - reduced | cytosol | 1.1.1.262 | Q7S_RS18995 | -
Pyridoxamine Kinase | ATP + Pyridoxamine -> ADP + proton + Pyridoxamine 5-phosphate | cytosol | 2.7.1.35 | Q7S_RS13650 | -
Pyridoxamine 5-Phosphate Oxidase | Water + O2 + Pyridoxamine 5-phosphate -> Hydrogen peroxide + Ammonium + Pyridoxal 5-phosphate | cytosol | 1.4.3.5 | Q7S_RS13660 | -
Pyridoxal Kinase | ATP + Pyridoxal -> ADP + proton + Pyridoxal 5-phosphate | cytosol | 2.7.1.35 | Q7S_RS13650 | -
Pyridoxine Kinase | ATP + Pyridoxine -> ADP + proton + Pyridoxine 5-phosphate | cytosol | 2.7.1.35 | Q7S_RS13650 | -

Subsystem: Vitamin B6 metabolism